EMBL GEMs Actinomyces odontolyticus ATCC 17982: genome-scale metabolic model of Actinomyces odontolyticus ATCC 17982
Built automatically with CarveMe from the RefSeq genome (Machado et al. 2018, PMID 30192979).

The model has 1137 reactions, 853 metabolites and 487 genes. Metabolites by compartment: cytosol 563, extracellular space 153, periplasm 137.
The model file names no subsystems; reactions are grouped by the subsystem or pathway that their identifiers have in BiGG, VMH, KEGG or MetaCyc, so a group may be only a fragment of its pathway.

Subsystems (reactions, genes):
- Exchange and demand reactions: 152, 0
- Transport, Inner Membrane: 89, 37
- Transport: 77, 59
- Alternate Carbon Metabolism: 76, 53
- Transport, Outer Membrane Porin: 69, 2
- Nucleotide Salvage Pathway: 67, 39
- Glycerophospholipid metabolism: 66, 12
- Cofactor and Prosthetic Group Biosynthesis: 64, 60
- Cell Envelope Biosynthesis: 53, 26
- Transport, extracellular: 37, 18
- Glycolysis / Gluconeogenesis: 23, 30
- Purine and Pyrimidine Biosynthesis: 22, 19
- Inorganic Ion Transport and Metabolism: 21, 15
- Tyrosine, Tryptophan, and Phenylalanine Metabolism: 19, 20
- Valine, leucine, and isoleucine metabolism: 18, 11
- Oxidative Phosphorylation: 17, 22
- Methionine Metabolism: 15, 12
- Lipopolysaccharide Biosynthesis / Recycling: 14, 1
- Membrane Lipid Metabolism: 13, 0
- Arginine and proline metabolism: 13, 9
- Threonine and Lysine Metabolism: 12, 14
- Transport, Outer Membrane: 11, 1
- Folate Metabolism: 11, 6
- Reactions with no subsystem: 10, 6
- Pentose phosphate pathway: 10, 11
- Cysteine Metabolism: 8, 7
- Glycine and Serine Metabolism: 8, 7
- Citric Acid Cycle: 7, 8
- 4 hydroxyphenylacetate catabolism: 6, 2
- Alanine and Aspartate Metabolism: 6, 5
- Starch and sucrose metabolism: 5, 4
- Polyprenyl Metabolism: 5, 2
- Anaplerotic Reactions: 5, 4
- NAD Metabolism: 5, 2
- Pyruvate metabolism: 4, 5
- Fatty Acid Metabolism: 4, 0
- Murein Recycling: 3, 1
- Carbohydrates and related molecules: 3, 2
- Membrane bioenergetics: 3, 2
- Fatty acid activation: 3, 4
- Fructose and mannose metabolism: 3, 2
- Central Metabolism: 3, 6
- Galactose metabolism: 3, 1
- Glutamate metabolism: 3, 3
- Murein Biosynthesis: 3, 5
- Amino Acid Metabolism: 3, 3
- PHAs Metabolism: 2, 0
- Tyrosine metabolism: 2, 1
- Fatty Acid Degradation: 2, 3
- TCA cycle: 2, 2
- Glycerolipid metabolism: 2, 2
- Redox Metabolism: 2, 6
- Methylglyoxal Metabolism: 2, 3
- Purine metabolism: 2, 1
- Glucan Metabolism: 2, 1
- Glyoxylate Metabolism: 2, 1
- Glyoxylate and dicarboxylate metabolism: 2, 1
- Glycine, serine, alanine, and threonine metabolism: 2, 2
- Vitamins and Cofactor Biosynthesis: 2, 2
- Propanoate metabolism: 2, 2
- Biomass and maintenance functions: 2, 3
- Gluconeogenesis: 2, 1
- Glycogen and sucrose metabolism: 2, 1
- Xylan Metabolism: 2, 1
- Aminosugars metabolism: 1, 1
- Nucleotide Metabolism: 1, 1
- Nucleotides: 1, 1
- IMP Biosynthesis: 1, 2
- Ubiquinone Biosynthesis: 1, 1
- Starch metabolism: 1, 1
- Cellulose Metabolism: 1, 0
- Alternate Carbon and Nitrogen source, Amines and Polyamines Metabolism: 1, 1
- Pyrimidine metabolism: 1, 1
- Folate biosynthesis: 1, 1
- UTP/CTP de novo Synthesis: 1, 1
- Valine, leucine and isoleucine degradation: 1, 0
- Respiratory chain: 1, 0
- Phosphate and sulfur: 1, 0
- Glycogen Metabolism: 1, 1
- Butanoate metabolism: 1, 0
- Energy Metabolism: 1, 0
- Laminarine Metabolism: 1, 1
- Inositol phosphate metabolism: 1, 1
- Inositol Metabolism: 1, 1
- Nicotinate and nicotinamide metabolism: 1, 1
- CoA Biosynthesis: 1, 1
- Histidine metabolism: 1, 1
- Raffinose Metabolism: 1, 1
- PEP-dependent transporter: 1, 0
- Cofactor Metabolism: 1, 1
- Lipopolysaccharide biosynthesis: 1, 1
- Cofactor and Prosthetic Group Metabolism: 1, 3
- Tryptophan metabolism: 1, 2

Biomass reaction Biomass reaction: 0.000215957 10-Formyltetrahydrofolate + 0.497466 L-Alanine + 0.000215957 S-Adenosyl-L-methionine + 0.286451 L-Arginine + 0.233442 L-Asparagine + 0.233442 L-Aspartate + 52.4155 ATP + 0.00504062 Calcium + 0.00504062 Chloride + 0.000557809 Coenzyme A + 9.68419e-05 Co2+ + 0.129292 CTP + 0.000686609 Cu2+ + 0.0886878 L-Cysteine + 0.0253397 DATP + 0.0261638 DCTP + 0.0261638 DGTP + 0.0253397 DTTP + 0.000215957 Flavin adenine dinucleotide oxidized + 0.00650293 Fe2+ + 0.00756142 Fe3+ + 0.254849 L-Glutamine + 0.254849 L-Glutamate + 0.59329 Glycine + 0.208303 GTP + 47.0666 H2O + 0.0917461 L-Histidine + 0.281354 L-Isoleucine + 0.189029 Potassium + 0.436303 L-Leucine + 0.332324 L-Lysine + 0.148832 L-Methionine + 0.00840103 Magnesium + 0.000215957 5,10-Methylenetetrahydrofolate + 0.000669178 Mn2+ + 9.68419e-05 Menaquinol 8 + 0.00177318 Nicotinamide adenine dinucleotide + 0.000432883 Nicotinamide adenine dinucleotide phosphate + 0.179414 L-Phenylalanine + 0.214074 L-Proline + 0.000215957 Pyridoxal 5'-phosphate + 0.000215957 Riboflavin + 0.208977 L-Serine + 0.004201 Sulfate + 0.000215957 5,6,7,8-Tetrahydrofolate + 0.000215957 Thiamine diphosphate + 0.245675 L-Threonine + 0.0550478 L-Tryptophan + 0.133541 L-Tyrosine + 0.0968419 Undecaprenyl-diphospho-N-acetylmuramoyl-(N-acetylglucosamine)-L-ala-D-glu-meso-2,6-diaminopimeloyl-D-ala-D-ala + 0.139553 UTP + 0.409798 L-Valine + 0.000330231 Zinc => 52.2462 ADP + 52.2462 H+ + 52.242 Phosphate + 0.749462 Diphosphate